Generic genome-scale metabolic model of Homo sapiens (QuantitativeBiology/ai-hackathon-humangem): Omega-3 fatty acid metabolism
Organism: Homo sapiens
74 reactions and 52 genes.

1. fatty acid desaturase (linolenoyl-CoA), EC 1.14.19.-
   H+ + linolenoyl-CoA + NADPH + O2 → (6Z,9Z,12Z,15Z)-octadecatetraenoyl-CoA + 2 H2O + NADP+  (cytosol)
   Genes: FADS2 or FADS1 or FADS3

2. very-long-chain 3-oxoacyl-CoA synthase ((6Z,9Z,12Z,15Z)-octadecatetraenoyl-CoA), EC 2.3.1.199
   (6Z,9Z,12Z,15Z)-octadecatetraenoyl-CoA + H+ + malonyl-CoA → 3-keto-eicosa-8,11,14,17-all-cis-tetraenoyl-CoA + CO2 + CoA  (cytosol)
   Genes: ELOVL5 or ELOVL1 or ELOVL4 or ELOVL3 or ELOVL7 or ELOVL6 or ELOVL2
   Evidence: PMID 10970790, 10970790

3. hydroxysteroid 17-beta dehydrogenase, EC 1.1.1.330
   3-keto-eicosa-8,11,14,17-all-cis-tetraenoyl-CoA + H+ + NADPH → 3(S)-hydroxy-all-cis-8,11,14,17-eicosatetraenoyl-CoA + NADP+  (cytosol)
   Genes: HSD17B12
   Evidence: PMID 10970790, 10970790

4. very-long-chain (3R)-3-hydroxyacyl-CoA dehydratase, EC 4.2.1.134
   3(S)-hydroxy-all-cis-8,11,14,17-eicosatetraenoyl-CoA → eicosa-(2E,8Z,11Z,14Z,17Z)-pentaenoyl-CoA + H2O  (cytosol)
   Genes: HACD3 or HIGD2A or HACD1 or HACD4 or HACD2
   Evidence: PMID 10970790, 10970790

5. very-long-chain enoyl-CoA reductase (eicosa-(2E,8Z,11Z,14Z,17Z)-pentaenoyl-CoA), EC 1.3.1.93
   eicosa-(2E,8Z,11Z,14Z,17Z)-pentaenoyl-CoA + H+ + NADPH → (8Z,11Z,14Z,17Z)-eicosatetraenoyl-CoA + NADP+  (cytosol)
   Genes: TECR or TECRL
   Evidence: PMID 10970790, 10970790

6. fatty acid desaturase ((8Z,11Z,14Z,17Z)-eicosatetraenoyl-CoA), EC 1.14.19.-
   (8Z,11Z,14Z,17Z)-eicosatetraenoyl-CoA + H+ + NADPH + O2 → (5Z,8Z,11Z,14Z,17Z)-eicosapentaenoyl-CoA + 2 H2O + NADP+  (cytosol)
   Genes: FADS2 or FADS1 or FADS3

7. ELOVL fatty acid elongase, EC 2.3.1.199
   (5Z,8Z,11Z,14Z,17Z)-eicosapentaenoyl-CoA + H+ + malonyl-CoA → 3-oxo-docosa-7,10,13,16,19-all-cis-pentaenoyl-CoA + CO2 + CoA  (cytosol)
   Genes: ELOVL5 or ELOVL1 or ELOVL4 or ELOVL3 or ELOVL7 or ELOVL6 or ELOVL2
   Evidence: PMID 10970790, 10970790

8. hydroxysteroid 17-beta dehydrogenase, EC 1.1.1.330
   3-oxo-docosa-7,10,13,16,19-all-cis-pentaenoyl-CoA + H+ + NADPH → 3(S)-hydroxy-docosa-7,10,13,16,19-all-cis-pentaenoyl-CoA + NADP+  (cytosol)
   Genes: HSD17B12
   Evidence: PMID 10970790, 10970790

9. very-long-chain (3R)-3-hydroxyacyl-CoA dehydratase, EC 4.2.1.134
   3(S)-hydroxy-docosa-7,10,13,16,19-all-cis-pentaenoyl-CoA → 2-trans-7,10,13,16,19-all-cis-docosahexaenoyl-CoA + H2O  (cytosol)
   Genes: HACD3 or HIGD2A or HACD1 or HACD4 or HACD2
   Evidence: PMID 10970790, 10970790

10. very-long-chain enoyl-CoA reductase, EC 1.3.1.93
   2-trans-7,10,13,16,19-all-cis-docosahexaenoyl-CoA + H+ + NADPH → (7Z,10Z,13Z,16Z,19Z)-docosapentaenoyl-CoA + NADP+  (cytosol)
   Genes: TECR or TECRL
   Evidence: PMID 10970790, 10970790

11. (7Z,10Z,13Z,16Z,19Z)-docosapentaenoyl-CoA hydroxylation
   (7Z,10Z,13Z,16Z,19Z)-docosapentaenoyl-CoA + H+ + NADPH + O2 → (4Z,7Z,10Z,13Z,16Z,19Z)-docosahexaenoyl-CoA + 2 H2O + NADP+  (cytosol)

12. ELOVL fatty acid elongase, EC 2.3.1.199
   (7Z,10Z,13Z,16Z,19Z)-docosapentaenoyl-CoA + H+ + malonyl-CoA → 3-oxo-all-cis-6,9,12,15,18-tetracosapentaenoyl-CoA + CO2 + CoA  (cytosol)
   Genes: ELOVL5 or ELOVL1 or ELOVL4 or ELOVL3 or ELOVL7 or ELOVL6 or ELOVL2
   Evidence: PMID 10970790, 10970790

13. hydroxysteroid 17-beta dehydrogenase, EC 1.1.1.330
   3-oxo-all-cis-6,9,12,15,18-tetracosapentaenoyl-CoA + H+ + NADPH → 3(S)-hydroxy-tetracosa-9,12,15,18,21-all-cis-pentaenoyl-CoA + NADP+  (cytosol)
   Genes: HSD17B12
   Evidence: PMID 10970790, 10970790

14. very-long-chain (3R)-3-hydroxyacyl-CoA dehydratase, EC 4.2.1.134
   3(S)-hydroxy-tetracosa-9,12,15,18,21-all-cis-pentaenoyl-CoA → 2-trans-9,12,15,18,21-all-cis-tetracosahexaenoyl-CoA + H2O  (cytosol)
   Genes: HACD3 or HIGD2A or HACD1 or HACD4 or HACD2
   Evidence: PMID 10970790, 10970790

15. very-long-chain enoyl-CoA reductase, EC 1.3.1.93
   2-trans-9,12,15,18,21-all-cis-tetracosahexaenoyl-CoA + H+ + NADPH → (9Z,12Z,15Z,18Z,21Z)-tetracosapentaenoyl-CoA + NADP+  (cytosol)
   Genes: TECR or TECRL
   Evidence: PMID 10970790, 10970790

16. acyl-CoA 6-desaturase ((9Z,12Z,15Z,18Z,21Z)-tetracosapentaenoyl-CoA), EC 1.14.19.3
   (9Z,12Z,15Z,18Z,21Z)-tetracosapentaenoyl-CoA + H+ + NADH + O2 → (6Z,9Z,12Z,15Z,18Z,21Z)-tetracosahexaenoyl-CoA + 2 H2O + NAD+  (cytosol)
   Genes: FADS2 or FADS1 or FADS3

17. very-long-chain 3-oxoacyl-CoA synthase ((8Z,11Z,14Z,17Z)-eicosatetraenoyl-CoA), EC 2.3.1.199
   (8Z,11Z,14Z,17Z)-eicosatetraenoyl-CoA + H+ + malonyl-CoA → 3-oxo-docosa-10,13,16,19-all-cis-tetraenoyl-CoA + CO2 + CoA  (cytosol)
   Genes: ELOVL5 or ELOVL1 or ELOVL4 or ELOVL3 or ELOVL7 or ELOVL6 or ELOVL2
   Evidence: PMID 10970790, 10970790

18. hydroxysteroid 17-beta dehydrogenase, EC 1.1.1.330
   3-oxo-docosa-10,13,16,19-all-cis-tetraenoyl-CoA + H+ + NADPH → 3(S)-hydroxy-docosa-10,13,16,19-all-cis-tetraenoyl-CoA + NADP+  (cytosol)
   Genes: HSD17B12
   Evidence: PMID 10970790, 10970790

19. very-long-chain (3R)-3-hydroxyacyl-CoA dehydratase, EC 4.2.1.134
   3(S)-hydroxy-docosa-10,13,16,19-all-cis-tetraenoyl-CoA → H2O + trans,cis,cis,cis,cis-2,10,13,16,19-docosapentaenoyl-CoA  (cytosol)
   Genes: HACD3 or HIGD2A or HACD1 or HACD4 or HACD2
   Evidence: PMID 10970790, 10970790

20. very-long-chain enoyl-CoA reductase (trans,cis,cis,cis,cis...), EC 1.3.1.93
   H+ + NADPH + trans,cis,cis,cis,cis-2,10,13,16,19-docosapentaenoyl-CoA → 10,13,16,19-docosatetraenoyl-CoA + NADP+  (cytosol)
   Genes: TECR or TECRL
   Evidence: PMID 10970790, 10970790

21. very-long-chain 3-oxoacyl-CoA synthase (10,13,16,19-docosatetraenoyl-CoA), EC 2.3.1.199
   10,13,16,19-docosatetraenoyl-CoA + H+ + malonyl-CoA → 3-oxo-tetracosa-12,15,18,21-all-cis-tetraenoyl-CoA + CO2 + CoA  (cytosol)
   Genes: ELOVL5 or ELOVL1 or ELOVL4 or ELOVL3 or ELOVL7 or ELOVL6 or ELOVL2
   Evidence: PMID 10970790, 10970790

22. hydroxysteroid 17-beta dehydrogenase, EC 1.1.1.330
   3-oxo-tetracosa-12,15,18,21-all-cis-tetraenoyl-CoA + H+ + NADPH → 3(S)-hydroxy-tetracosa-12,15,18,21-all-cis-tetraenoyl-CoA + NADP+  (cytosol)
   Genes: HSD17B12
   Evidence: PMID 10970790, 10970790

23. very-long-chain (3R)-3-hydroxyacyl-CoA dehydratase, EC 4.2.1.134
   3(S)-hydroxy-tetracosa-12,15,18,21-all-cis-tetraenoyl-CoA → H2O + trans,cis,cis,cis,cis-2,12,15,18,21-tetracosapentaenoyl-CoA  (cytosol)
   Genes: HACD3 or HIGD2A or HACD1 or HACD4 or HACD2
   Evidence: PMID 10970790, 10970790

24. very-long-chain enoyl-CoA reductase (trans,cis,cis,cis,cis...), EC 1.3.1.93
   H+ + NADPH + trans,cis,cis,cis,cis-2,12,15,18,21-tetracosapentaenoyl-CoA → 12,15,18,21-tetracosatetraenoyl-CoA + NADP+  (cytosol)
   Genes: TECR or TECRL
   Evidence: PMID 10970790, 10970790

25. acyl-CoA oxidase ((6Z,9Z,12Z,15Z,18Z,21Z)-tetracosahexaenoyl-CoA), EC 1.3.3.6
   (6Z,9Z,12Z,15Z,18Z,21Z)-tetracosahexaenoyl-CoA + FAD → delta2-THA-CoA + FADH2  (peroxisome)
   Genes: ACOX3 or ACOX1
   Evidence: PMID 11734209, 11734209

26. enoyl-CoA hydratase (delta2-THA-CoA), EC 4.2.1.17
   delta2-THA-CoA + H2O → 3-hydroxy-THA-CoA  (peroxisome)
   Genes: HADHA and EHHADH and ECI1 and ECI2
   Evidence: PMID 11734209, 11734209

27. 3-hydroxyacyl-CoA dehydrogenase (3-hydroxy-THA-CoA), EC 1.1.1.35, 1.1.1.211
   3-hydroxy-THA-CoA + NAD+ → 3-keto-THA-CoA + H+ + NADH  (peroxisome)
   Genes: ACAA1 and EHHADH and HSD17B4
   Evidence: PMID 11734209, 11734209

28. (4Z,7Z,10Z,13Z,16Z,19Z)-docosahexaenoyl-CoA:acetyl-CoA C-acyltransferase, EC 2.3.1.16
   3-keto-THA-CoA + CoA → (4Z,7Z,10Z,13Z,16Z,19Z)-docosahexaenoyl-CoA + acetyl-CoA  (peroxisome)
   Genes: ACAA1 and MYO5B
   Evidence: PMID 11734209, 11734209

29. very-long-chain 3-oxoacyl-CoA synthase (linolenoyl-CoA), EC 2.3.1.199
   H+ + linolenoyl-CoA + malonyl-CoA → 3-oxoeicosa-cis,cis,cis-11,14,17-trienoyl-CoA + CO2 + CoA  (cytosol)
   Genes: ELOVL5 or ELOVL1 or ELOVL4 or ELOVL3 or ELOVL7 or ELOVL6 or ELOVL2
   Evidence: PMID 10970790, 10970790

30. hydroxysteroid 17-beta dehydrogenase, EC 1.1.1.330
   3-oxoeicosa-cis,cis,cis-11,14,17-trienoyl-CoA + H+ + NADPH → (3S)-hydroxy-eicosa-cis,cis,cis-11,14,17-trienoyl-CoA + NADP+  (cytosol)
   Genes: HSD17B12
   Evidence: PMID 10970790, 10970790

31. very-long-chain (3R)-3-hydroxyacyl-CoA dehydratase, EC 4.2.1.134
   (3S)-hydroxy-eicosa-cis,cis,cis-11,14,17-trienoyl-CoA → H2O + trans,cis,cis,cis-2,11,14,17-eicosatetraenoyl-CoA  (cytosol)
   Genes: HACD3 or HIGD2A or HACD1 or HACD4 or HACD2
   Evidence: PMID 10970790, 10970790

32. very-long-chain enoyl-CoA reductase, EC 1.3.1.93
   H+ + NADPH + trans,cis,cis,cis-2,11,14,17-eicosatetraenoyl-CoA → (11Z,14Z,17Z)-eicosatrienoyl-CoA + NADP+  (cytosol)
   Genes: TECR or TECRL
   Evidence: PMID 10970790, 10970790

33. very-long-chain 3-oxoacyl-CoA synthase ((11Z,14Z,17Z)-eicosatrienoyl-CoA), EC 2.3.1.199
   (11Z,14Z,17Z)-eicosatrienoyl-CoA + H+ + malonyl-CoA → 3-oxo-docosa-13,16,19-all-cis-trienoyl-CoA + CO2 + CoA  (cytosol)
   Genes: ELOVL5 or ELOVL1 or ELOVL4 or ELOVL3 or ELOVL7 or ELOVL6 or ELOVL2
   Evidence: PMID 10970790, 10970790

34. hydroxysteroid 17-beta dehydrogenase, EC 1.1.1.330
   3-oxo-docosa-13,16,19-all-cis-trienoyl-CoA + H+ + NADPH → 3(S)-hydroxy-docosa-13,16,19-all-cis-trienoyl-CoA + NADP+  (cytosol)
   Genes: HSD17B12
   Evidence: PMID 10970790, 10970790

35. very-long-chain (3R)-3-hydroxyacyl-CoA dehydratase, EC 4.2.1.134
   3(S)-hydroxy-docosa-13,16,19-all-cis-trienoyl-CoA → H2O + trans,cis,cis,cis-2,13,16,19-docosatetraenoyl-CoA  (cytosol)
   Genes: HACD3 or HIGD2A or HACD1 or HACD4 or HACD2
   Evidence: PMID 10970790, 10970790

36. very-long-chain enoyl-CoA reductase, EC 1.3.1.93
   H+ + NADPH + trans,cis,cis,cis-2,13,16,19-docosatetraenoyl-CoA → 13,16,19-docosatrienoyl-CoA + NADP+  (cytosol)
   Genes: TECR or TECRL
   Evidence: PMID 10970790, 10970790

37. arachidonate 5-lipoxygenase (EPA), EC 1.13.11.34
   EPA + O2 → 5(S)-HpEPE  (cytosol)
   Genes: ALOX5
   Evidence: PMID 10617998

38. 5(S)-HEPE hydrolysis
   5(S)-HEPE + H2O ⇌ 5(S)-HpEPE + 2 H+  (cytosol)
   Evidence: PMID 6330066

39. 5(S)-HpEPE to leukotriene A5 conversion
   5(S)-HpEPE ⇌ H2O + leukotriene A5  (cytosol)
   Evidence: PMID 8847485

40. leukotriene A5 hydrolysis
   H2O + leukotriene A5 → 5,12-dihydroxy-(6E)-LTB5  (cytosol)
   Evidence: PMID 8847485

41. leukotriene A4 hydrolase (leukotriene A5), EC 3.3.2.6
   H2O + leukotriene A5 ⇌ leukotriene B5  (cytosol)
   Genes: LTA4H
   Evidence: PMID 6330066, 6096400

42. leukotriene-B4 20-monooxygenase (leukotriene B5), EC 1.14.14.94
   H+ + leukotriene B5 + NADPH + O2 → 20-hydroxy-LTB5 + H2O + NADP+  (cytosol)
   Genes: CYP4F11 or CYP4F22 or CYP4F2 or CYP4F8 or CYP4F3
   Evidence: PMID 8847485

43. leukotriene C4 synthase (GSH), EC 4.4.1.20
   GSH + leukotriene A5 ⇌ leukotriene C5  (cytosol)
   Genes: LTC4S
   Evidence: PMID 6096400, 6330066

44. gamma-glutamyltransferase (leukotriene C5), EC 2.3.2.2
   H2O + leukotriene C5 ⇌ glutamate + leukotriene D5  (cytosol)
   Genes: GGT5 or GGT1 or GGTLC2 or GGT7 or GGT6 or GGTLC3
   Evidence: PMID 6096400, 6330066

45. carbonyl reductase (NADPH) (5(S)-HEPE), EC 1.1.1.184
   5(S)-HEPE + NADP+ ⇌ 5-oxo-EPE + H+ + NADPH  (cytosol)
   Genes: DHRS4 or CBR1 or CBR3
   Evidence: PMID 8847485

46. carbonyl reductase (NADPH) (5(S)-HEPE), EC 1.1.1.184
   5(S)-HEPE + NADP+ ⇌ 5-oxo-EPE + H+ + NADPH  (peroxisome)
   Genes: DHRS4 or CBR1 or CBR3
   Evidence: PMID 8847485

47. leukotriene-B4 20-monooxygenase (leukotriene B5), EC 1.14.14.94
   H+ + leukotriene B5 + NADPH + O2 → 20-hydroxy-LTB5 + H2O + NADP+  (endoplasmic reticulum)
   Genes: CYP4F11 or CYP4F22 or CYP4F2 or CYP4F8 or CYP4F3
   Evidence: PMID 8847485

48. prostaglandin-endoperoxide synthase (EPA), EC 1.14.99.1
   EPA + O2 → 15(R)-HpEPE  (cytosol)
   Genes: PTGS2 or PTGS1
   Evidence: PMID 11034610

49. 15(R)-HpEPE to 15(S)-HpEPE conversion
   15(R)-HpEPE → 15(S)-HpEPE  (cytosol)

50. 15(S)-HEPE hydrolysis
   15(S)-HEPE + H2O ⇌ 15(S)-HpEPE + 2 H+  (cytosol)
   Evidence: PMID 11034610

51. 15(R)-HEPE hydrolysis
   15(R)-HEPE + H2O ⇌ 15(R)-HpEPE + 2 H+  (cytosol)

52. arachidonate 5-lipoxygenase (15(R)-HEPE), EC 1.13.11.34
   15(R)-HEPE + O2 → 5(S),6(S)-epoxy-15(R)-HEPE + H2O  (cytosol)
   Genes: ALOX5

53. microsomal epoxide hydrolase (5(S),6(S)-epoxy-15(R)-HEPE), EC 3.3.2.9, 3.3.2.10
   5(S),6(S)-epoxy-15(R)-HEPE + H2O → 15-epi-lipoxin B5  (cytosol)
   Genes: EPHX2 or EPHX1
   Evidence: PMID 11034610

54. microsomal epoxide hydrolase (5(S),6(S)-epoxy-15(R)-HEPE), EC 3.3.2.9, 3.3.2.10
   5(S),6(S)-epoxy-15(R)-HEPE + H2O → 15-epi-lipoxin A5  (cytosol)
   Genes: EPHX2 or EPHX1
   Evidence: PMID 11034610

55. arachidonate 5-lipoxygenase (EPA), EC 1.13.11.34
   EPA + O2 → 5(S)-HpEPE  (nucleus)
   Genes: ALOX5
   Evidence: PMID 10617998

56. prostaglandin-endoperoxide synthase (EPA), EC 1.14.99.1
   EPA + O2 → 15(R)-HpEPE  (nucleus)
   Genes: PTGS2 or PTGS1
   Evidence: PMID 11034610

57. 15(R)-HEPE hydrolysis
   15(R)-HEPE + H2O ⇌ 15(R)-HpEPE + 2 H+  (nucleus)

58. arachidonate 5-lipoxygenase (15(R)-HEPE), EC 1.13.11.34
   15(R)-HEPE + O2 → 5(S),6(S)-epoxy-15(R)-HEPE + H2O  (nucleus)
   Genes: ALOX5
   Evidence: PMID 11034610

59. prostaglandin-endoperoxide synthase (EPA), EC 1.14.99.1
   EPA + O2 → 15(R)-HpEPE  (endoplasmic reticulum)
   Genes: PTGS2 or PTGS1
   Evidence: PMID 11034610

60. 15(R)-HEPE hydrolysis
   15(R)-HEPE + H2O ⇌ 15(R)-HpEPE + 2 H+  (endoplasmic reticulum)

61. arachidonate 5-lipoxygenase (15(R)-HEPE), EC 1.13.11.34
   15(R)-HEPE + O2 → 5(S),6(S)-epoxy-15(R)-HEPE + H2O  (endoplasmic reticulum)
   Genes: ALOX5
   Evidence: PMID 11034610

62. microsomal epoxide hydrolase (5(S),6(S)-epoxy-15(R)-HEPE), EC 3.3.2.9, 3.3.2.10
   5(S),6(S)-epoxy-15(R)-HEPE + H2O → 15-epi-lipoxin A5  (endoplasmic reticulum)
   Genes: EPHX2 or EPHX1
   Evidence: PMID 11034610

63. microsomal epoxide hydrolase (5(S),6(S)-epoxy-15(R)-HEPE), EC 3.3.2.9, 3.3.2.10
   5(S),6(S)-epoxy-15(R)-HEPE + H2O → 15-epi-lipoxin B5  (endoplasmic reticulum)
   Genes: EPHX2 or EPHX1
   Evidence: PMID 11034610

64. prostaglandin-endoperoxide synthase (EPA), EC 1.14.99.1
   EPA + O2 → 15(R)-HpEPE  (peroxisome)
   Genes: PTGS2 or PTGS1
   Evidence: PMID 11034610

65. 15(R)-HEPE hydrolysis
   15(R)-HEPE + H2O ⇌ 15(R)-HpEPE + 2 H+  (peroxisome)

66. arachidonate 5-lipoxygenase (15(R)-HEPE), EC 1.13.11.34
   15(R)-HEPE + O2 → 5(S),6(S)-epoxy-15(R)-HEPE + H2O  (peroxisome)
   Genes: ALOX5

67. microsomal epoxide hydrolase (5(S),6(S)-epoxy-15(R)-HEPE), EC 3.3.2.9, 3.3.2.10
   5(S),6(S)-epoxy-15(R)-HEPE + H2O → 15-epi-lipoxin A5  (peroxisome)
   Genes: EPHX2 or EPHX1
   Evidence: PMID 11034610

68. microsomal epoxide hydrolase (5(S),6(S)-epoxy-15(R)-HEPE), EC 3.3.2.9, 3.3.2.10
   5(S),6(S)-epoxy-15(R)-HEPE + H2O → 15-epi-lipoxin B5  (peroxisome)
   Genes: EPHX2 or EPHX1
   Evidence: PMID 11034610

69. prostaglandin-endoperoxide synthase (EPA), EC 1.14.99.1
   EPA + H+ + NADPH + 2 O2 → H2O + NADP+ + PGH3  (cytosol)
   Genes: PTGS2 or PTGS1 or TBCB

70. prostaglandin-E synthase (PGH3), EC 5.3.99.3
   PGH3 ⇌ prostaglandin E3  (cytosol)
   Genes: PTGES3 or PTGES2 or PTGES
   Evidence: PMID 12234478

71. prostaglandin-endoperoxide synthase (EPA), EC 1.14.99.1
   EPA + H+ + NADPH + 2 O2 → H2O + NADP+ + PGH3  (nucleus)
   Genes: PTGS2 or PTGS1 or TBCB

72. prostaglandin-E synthase (PGH3), EC 5.3.99.3
   PGH3 ⇌ prostaglandin E3  (nucleus)
   Genes: PTGES3 or PTGES2 or PTGES
   Evidence: PMID 12234478

73. arachidonate 5-lipoxygenase ((18R)-HEPE), EC 1.13.11.34
   (18R)-HEPE + O2 → 5,6-epoxy,(18R)-HEPE + H2O  (cytosol)
   Genes: ALOX5
   Evidence: PMID 11034610

74. 5,12,18R-TriHEPE to 5,6-epoxy,(18R)-HEPE conversion
   5,12,18R-TriHEPE ⇌ 5,6-epoxy,(18R)-HEPE + H2O  (cytosol)
   Evidence: PMID 11034610